Butanoate metabolism in Pseudomonas aeruginosa (strain ATCC 15692 / PAO1 / 1C / PRS 101 / LMG 12228)
Subsystem of Path2Models BMID000000140909, a genome-scale metabolic model of Pseudomonas aeruginosa (strain ATCC 15692 / PAO1 / 1C / PRS 101 / LMG 12228). It holds 28 reactions and 69 genes.
The model assigns no subsystems; reactions are grouped by the KEGG pathway of their KEGG reaction, so a group may be only a fragment of its pathway. Arrows are two-way because the pipeline did not curate directions.

1. R04254 (MNXR36007_i), EC 2.3.1.-
   CoA + poly(3-hydroxybutyrate) ⇌ (R)-3-hydroxybutanoyl-CoA(4-)  (intracellular)
   Genes: phaC1 or phaC2

2. (S)-3-Hydroxybutanoyl-CoA 3-epimerase (MNXR6494_i), EC 5.1.2.3
   (R)-3-hydroxybutanoyl-CoA(4-) ⇌ (S)-3-hydroxybutanoyl-CoA(4-)  (intracellular)
   Genes: PA1737 or faoA

3. (S)-3-Hydroxybutanoyl-CoA:NAD+ oxidoreductase (MNXR2899_i), EC 1.1.1.157, 1.1.1.211, 1.1.1.35
   H(+) + NADH(2-) + acetoacetyl-CoA(4-) ⇌ (S)-3-hydroxybutanoyl-CoA(4-) + NAD(+)  (intracellular)
   Genes: PA1737 or faoA or PA1628 or PA3590 or cdhA

4. (S)-3-Hydroxybutanoyl-CoA hydro-lyase (MNXR1863_i), EC 4.2.1.-, 4.2.1.116, 4.2.1.17, 4.2.1.55
   H2O + crotonoyl-CoA(4-) ⇌ (S)-3-hydroxybutanoyl-CoA(4-)  (intracellular)
   Genes: PA1737 or PA1748 or PA1821 or faoA or PA3426 or MetaCyc_GCXG_936_MONOMER or MetaCyc_GCXG_1443_MONOMER or MetaCyc_GCXG_1836_MONOMER or MetaCyc_GCXG_1955_MONOMER or MetaCyc_GCXG_2034_MONOMER or MetaCyc_GCXG_3063_MONOMER or MetaCyc_GCXG_3666_MONOMER or MetaCyc_GCXG_3831_MONOMER

5. (S)-3-Hydroxybutanoyl-CoA:NADP+ oxidoreductase (MNXR5688_i), EC 1.1.1.157, 1.1.1.35
   H(+) + acetoacetyl-CoA(4-) + NADPH ⇌ (S)-3-hydroxybutanoyl-CoA(4-) + NADP(+)  (intracellular)
   Genes: PA1628 or PA3590 or cdhA or PA1737 or faoA

6. R03545 (MNXR5472_i), EC 1.1.1.-
   H(+) + butanal + NADPH ⇌ butan-1-ol + NADP(+)  (intracellular)
   Genes: PA1146 or PA2199

7. R03544 (MNXR15352_i), EC 1.1.1.-
   H(+) + NADH(2-) + butanal ⇌ butan-1-ol + NAD(+)  (intracellular)
   Genes: PA1146 or PA2199

8. (R)-3-Hydroxybutanoate:NAD+ oxidoreductase (MNXR943_i), EC 1.1.1.30
   (R)-3-hydroxybutanoate + NAD(+) ⇌ H(+) + NADH(2-) + acetoacetate  (intracellular)
   Genes: bdhA or MetaCyc_GCXG_2216_MONOMER

9. (S)-3-hydroxy-3-methylglutaryl-CoA acetoacetate-lyase (acetyl-CoA-forming) (MNXR2984_i), EC 4.1.3.4
   acetoacetate + acetyl-CoA(4-) ⇌ (3S)-3-hydroxy-3-methylglutaryl-CoA(5-)  (intracellular)
   Genes: liuE or MetaCyc_GCXG_2224_MONOMER

10. succinyl-CoA:acetoacetate CoA-transferase (MNXR3946_i), EC 2.8.3.5
   acetoacetate + succinyl-CoA(5-) ⇌ acetoacetyl-CoA(4-) + succinate(2-)  (intracellular)
   Genes: dhcA or dhcB

11. Acetyl-CoA:acetyl-CoA C-acetyltransferase (MNXR341_i), EC 2.3.1.16, 2.3.1.9
   CoA + acetoacetyl-CoA(4-) ⇌ 2 acetyl-CoA(4-)  (intracellular)
   Genes: PA1736 or atoB or PA2553 or PA3589 or PA3925 or PA4785

12. (E)-Glutaconate CoA-transferase (MNXR59581_i), EC 2.8.3.12
   H(+) + 2-hydroxyglutarate(2-) + acetyl-CoA(4-) ⇌ acetate + 2-Hydroxyglutaryl-CoA  (intracellular)
   Genes: PA0226 or PA0227

13. Butanoyl-CoA:acetate CoA-transferase (MNXR980_i), EC 2.8.3.8
   acetyl-CoA(4-) + butyrate ⇌ butanoyl-CoA + acetate  (intracellular)
   Genes: MetaCyc_GCXG_2212_MONOMER

14. Butanoyl-CoA:oxygen 2-oxidoreductase (MNXR54960_i), EC 1.3.3.6, 1.3.8.1, 1.3.8.7, 1.3.99.-, 1.3.99.2, 1.3.99.3
   H(+) + crotonoyl-CoA(4-) + FADH2 ⇌ H(+) + butanoyl-CoA + FAD  (intracellular)
   Genes: PA2815 or PA5020 or PA0879 or PA1187 or PA1535 or PA2550 or PA4435 or PA4994

15. Butanoyl-CoA:(acceptor) 2,3-oxidoreductase (MNXR410_i), EC 1.3.1.44, 1.3.8.1, 1.3.99.2
   H(+) + NADH(2-) + crotonoyl-CoA(4-) ⇌ butanoyl-CoA + NAD(+)  (intracellular)
   Genes: PA5020 or PA0879 or PA1187 or PA1535 or PA2550 or PA2815 or PA4435 or PA4994

16. Acetoin:NAD+ oxidoreductase (MNXR9073_i), EC 1.1.1.304
   H(+) + NADH(2-) + butane-2,3-dione ⇌ (S)-acetoin + NAD(+)  (intracellular)

17. (S,S)-butane-2,3-diol:NAD+ oxidoreductase (MNXR7182_i), EC 1.1.1.4, 1.1.1.76
   H(+) + NADH(2-) + (S)-acetoin ⇌ (S,S)-butane-2,3-diol + NAD(+)  (intracellular)
   Genes: MetaCyc_GCXG_4395_MONOMER

18. (R)-Acetoin:NAD+ oxidoreductase (MNXR9072_i), EC 1.1.1.303, 1.1.1.4, 1.1.1.5
   H(+) + NADH(2-) + butane-2,3-dione ⇌ (R)-acetoin + NAD(+)  (intracellular)

19. (R,R)-Butane-2,3-diol:NAD+ oxidoreductase (MNXR5668_i), EC 1.1.1.4
   H(+) + NADH(2-) + (R)-acetoin ⇌ (R,R)-butane-2,3-diol + NAD(+)  (intracellular)
   Genes: MetaCyc_GCXG_4395_MONOMER

20. Acetyl-CoA:formate C-acetyltransferase (MNXR4175_i), EC 1.97.1.4, 2.3.1.54
   CoA + pyruvate ⇌ acetyl-CoA(4-) + formate  (intracellular)
   Genes: lpdG or lpdV or PA3415 or PA3416 or PA3417 or PA4150 or acoB or PA4152 or lpd3 or aceE or aceF

21. pyruvate:ferredoxin 2-oxidoreductase (CoA-acetylating) (MNXR56605_i), EC 1.2.7.-, 1.2.7.1
   H(+) + CO(2) + reduced ferredoxin + acetyl-CoA(4-) ⇌ CoA + oxidized ferredoxin + pyruvate  (intracellular)
   Genes: lpdG or lpdV or PA3415 or PA3416 or PA3417 or PA4150 or acoB or PA4152 or lpd3 or aceE or aceF

22. pyruvate:pyruvate acetaldehydetransferase (decarboxylating) (MNXR392_i), EC 2.2.1.6, 4.1.3.18
   H(+) + 2 pyruvate ⇌ CO(2) + 2-acetyllactate  (intracellular)
   Genes: PA1417 or PA2035 or PA4180 or ilvH or ilvI or MetaCyc_GCXG_4422_MONOMER or MetaCyc_GCXG_4963_MONOMER or MetaCyc_GCXG_4964_MONOMER

23. Glutaconyl-1-CoA carboxy-lyase (MNXR8533_i), EC 1.3.8.6, 4.1.1.70
   H(+) + trans-glutaconyl-CoA ⇌ CO(2) + crotonoyl-CoA(4-)  (intracellular)

24. (3R)-3-Hydroxybutanoyl-CoA hydro-lyase (MNXR154_i), EC 1.1.1.36, 4.2.1.55
   H2O + crotonoyl-CoA(4-) ⇌ (R)-3-hydroxybutanoyl-CoA(4-)  (intracellular)
   Genes: MetaCyc_GCXG_3831_MONOMER

25. Acetoacetate:CoA ligase (AMP-forming) (MNXR302_i), EC 6.2.1.16
   diphosphate(3-) + acetoacetyl-CoA(4-) + AMP ⇌ CoA + acetoacetate + ATP  (intracellular)
   Genes: PA1997

26. Succinate:ubiquinone oxidoreductase (MNXR35686_i), EC 1.3.5.1
   succinate(2-) + Ubiquinone ⇌ Ubiquinol + fumarate(2-)  (intracellular)
   Genes: sdhC or sdhD or sdhA or sdhB

27. Succinate-semialdehyde:NADP+ oxidoreductase (MNXR4910_i), EC 1.2.1.16, 1.2.1.79
   2 H(+) + succinate(2-) + NADPH ⇌ 4-oxobutanoate + H2O + NADP(+)  (intracellular)

28. 4-aminobutanoate:2-oxoglutarate aminotransferase (MNXR30569_i), EC 2.6.1.19
   4-oxobutanoate + L-glutamate ⇌ 4-aminobutanoate + 2-oxoglutarate  (intracellular)
   Genes: MetaCyc_GCXG_447_MONOMER